Path2Models BMID000000140438: Reactions with no subsystem (part 4 of 6)
Organism: Paenibacillus polymyxa (strain SC2)
799 reactions and 638 genes.

- H(+) + 8-oxo-GTP <-> GTP + hydroxyl in the intracellular. MNXR62371_i, no gene assigned.
- 2 Fe(2+) + 2 dioxygen <-> 2 Fe(3+) + 2 superoxide in the intracellular. MNXR22215_i, no gene assigned.
- 2 H(+) + 2 superoxide <-> hydrogen peroxide + dioxygen in the intracellular. superoxide:superoxide oxidoreductase (EC 1.15.1.1), encoded by MetaCyc_GBY1_860_MONOMER or MetaCyc_GBY1_870_MONOMER. KEGG R00275.
- H(+) + 2-iminoacetate + hydrogen peroxide <-> glycine + dioxygen in the intracellular. MNXR22261_i (EC 1.4.3.19), encoded by MetaCyc_GBY1_1581_MONOMER or MetaCyc_GBY1_2991_MONOMER.
- glycine + benzaldehyde <-> L-threo-3-phenylserine zwitterion in the intracellular. L-threo-3-Phenylserine benzaldehyde-lyase (glycine-forming) (EC 4.1.2.26), encoded by MetaCyc_GBY1_4821_MONOMER. KEGG R01766.
- H(+) + 2-hydroxy-6-oxohepta-2,4-dienoate <-> 3-methylcatechol + dioxygen in the intracellular. MNXR21314_i (EC 1.13.11.2), encoded by MetaCyc_GBY1_5214_MONOMER.
- 5,6,7,8-tetrahydrobiopterin + dioxygen + L-phenylalanine <-> 4a-hydroxytetrahydrobiopterin + L-tyrosine zwitterion in the intracellular. L-phenylalanine,tetrahydrobiopterin:oxygen oxidoreductase(4-hydroxylating) (EC 1.14.16.1), no gene assigned. KEGG R07211.
- 2-iminoacetate + C15815 + L-tyrosine zwitterion <-> 4-methyl-5-(2-phosphonatooxyethyl)thiazole(2-) in the intracellular. R07465, encoded by PPSC2_c2896. KEGG R07465.
- 4-methyl-5-(2-phosphonatooxyethyl)thiazole(2-) <-> C15815 + 1-deoxy-D-xylulose 5-phosphate(2-) + L-tyrosine zwitterion in the intracellular. R07464, encoded by PPSC2_c2896 or PPSC2_c3048. KEGG R07464.
- 1-methylthio-xylulose 5-phosphate: C6H11O7PS + 2 H(+) <-> 1-deoxy-D-xylulose 5-phosphate(2-) + methanethiol in the intracellular. RXN-14007, no gene assigned.
- H(+) + acetate + L-methionine zwitterion <-> methanethiol + O-acetyl-L-homoserine zwitterion in the intracellular. O-acetyl-L-homoserine:methanethiol 3-amino-3-carboxypropyltransferase (EC 2.5.1.49, 4.2.99.10), encoded by MetaCyc_GBY1_608_MONOMER or MetaCyc_GBY1_1597_MONOMER. KEGG R00651.
- 2 H2O + 4 ferricytochrome c <-> 4 a reduced c-type cytochrome + dioxygen in the intracellular. MNXR61914_i (EC 1.9.3.1), no gene assigned.
- (S)-lactate + 2 ferricytochrome c <-> 2 a reduced c-type cytochrome + pyruvate in the intracellular. MNXR61999_i (EC 1.1.2.3), encoded by MetaCyc_GBY1_533_MONOMER or MetaCyc_GBY1_581_MONOMER or MetaCyc_GBY1_2913_MONOMER.
- 7 H(+) + nitrite + 6 a reduced c-type cytochrome <-> NH4(+) + 2 H2O + 6 ferricytochrome c in the intracellular. MNXR61471_i (EC 1.7.2.2), no gene assigned.
- H(+) + diphosphate(3-) + N-acetylmuramoyl-L-alanyl-D-isoglutaminyl-N-(β-D-asparaginyl)-L-lysyl-D-alanyl-D-alanine-diphosphoundecaprenyl-N-acetylglucosamine + AMP <-> N-acetylmuramoyl-L-alanyl-D-isoglutaminyl-N-(β-D-asparatyl)-L-lysyl-D-alanyl-D-alanine-diphosphoundecaprenyl-N-acetylglucosamine + NH4(+) + ATP in the intracellular. MNXR21397_i (EC 6.3.1.-), encoded by MetaCyc_GBY1_1318_MONOMER or MetaCyc_GBY1_4336_MONOMER.
- N-acetylmuramoyl-L-alanyl-D-isoglutaminyl-N-(β-D-asparatyl)-L-lysyl-D-alanine-diphosphoundecaprenyl-N-acetylglucosamine + NH4(+) <-> N-acetylmuramoyl-L-alanyl-D-isoglutaminyl-N-(β-D-asparaginyl)-L-lysyl-D-alanine-diphosphoundecaprenyl-N-acetylglucosamine + H2O in the intracellular. MNXR21402_i, no gene assigned.
- H(+) + a peptidoglycan dimer (tetrapeptide) + Undecaprenyl diphosphate <-> 2 N-acetylmuramoyl-L-alanyl-D-isoglutaminyl-N-(β-D-asparaginyl)-L-lysyl-D-alanine-diphosphoundecaprenyl-N-acetylglucosamine in the intracellular. MNXR62355_i (EC 2.4.1.129), encoded by MetaCyc_GBY1_3652_MONOMER or MetaCyc_GBY1_4170_MONOMER or MetaCyc_GBY1_4515_MONOMER or MetaCyc_GBY1_4516_MONOMER.
- H(+) + N-acetylmuramoyl-L-alanyl-D-glutamyl-L-lysyl-D-alanine-diphosphoundecaprenyl-N-acetylglucosamine + NH4(+) <-> H(+) + N-acetylmuramoyl-L-alanyl-D-isoglutaminyl-L-lysyl-D-alanyl-diphosphoundecaprenyl-N-acetylglucosamine + H2O in the intracellular. MNXR21404_i, no gene assigned.
- H(+) + N-acetylmuramoyl-L-alanyl-D-isoglutaminyl-N-(β-D-asparatyl)-L-lysyl-D-alanine-diphosphoundecaprenyl-N-acetylglucosamine + ADP + phosphate <-> N-acetylmuramoyl-L-alanyl-D-isoglutaminyl-L-lysyl-D-alanyl-diphosphoundecaprenyl-N-acetylglucosamine + ATP + D-aspartate(1-) in the intracellular. MNXR21403_i (EC 6.3.1.12), no gene assigned.
- H2O + dioxygen + a D-amino acid <-> NH4(+) + hydrogen peroxide + a 2-oxocarboxylate in the intracellular. D-Amino-acid:oxygen oxidoreductase (deaminating) (EC 1.4.3.2, 1.4.3.3), encoded by MetaCyc_GBY1_1581_MONOMER. KEGG R01340.
- an alkylamine + a [protein]-L-glutamine <-> NH4(+) + a protein-N5-alkylglutamine in the intracellular. MNXR61515_i (EC 2.3.2.13), encoded by MetaCyc_GBY1_482_MONOMER or MetaCyc_GBY1_3256_MONOMER or MetaCyc_GBY1_3757_MONOMER or MetaCyc_GBY1_3767_MONOMER or MetaCyc_GBY1_4517_MONOMER or MetaCyc_GBY1_4691_MONOMER.
- H(+) + pyruvate + isothiocyanic acid <-> H(+) + 3-mercaptopyruvate + hydrogen cyanide in the intracellular. 3-mercaptopyruvate:cyanide sulfurtransferase (EC 2.8.1.2), encoded by MetaCyc_GBY1_3839_MONOMER. KEGG R03106.
- H2O + (R)-4-hydroxymandelonitrile beta-D-glucoside <-> beta-D-glucose + hydrogen cyanide + 4-hydroxybenzaldehyde in the intracellular. MNXR63102_i (EC 3.2.1.21), encoded by MetaCyc_GBY1_1216_MONOMER or MetaCyc_GBY1_4289_MONOMER or MetaCyc_GBY1_4398_MONOMER or MetaCyc_GBY1_4568_MONOMER or MetaCyc_GBY1_4722_MONOMER or MetaCyc_GBY1_5395_MONOMER.
- H2O + linustatin <-> beta-D-glucose + linamarin in the intracellular. MNXR63103_i (EC 3.2.1.21), encoded by MetaCyc_GBY1_1216_MONOMER or MetaCyc_GBY1_4289_MONOMER or MetaCyc_GBY1_4398_MONOMER or MetaCyc_GBY1_4568_MONOMER or MetaCyc_GBY1_4722_MONOMER or MetaCyc_GBY1_5395_MONOMER.
- beta-D-glucose + a non glucosylated glucose acceptor <-> beta-D-glucoside + H2O in the intracellular. MNXR49061_i (EC 3.2.1.21), encoded by MetaCyc_GBY1_1216_MONOMER or MetaCyc_GBY1_4289_MONOMER or MetaCyc_GBY1_4398_MONOMER or MetaCyc_GBY1_4568_MONOMER or MetaCyc_GBY1_4722_MONOMER or MetaCyc_GBY1_5395_MONOMER.
- beta-D-glucose + 1(F)-beta-D-fructosylsucrose <-> sucrose in the intracellular. MNXR63188_i (EC 2.4.1.99), no gene assigned.
- sucrose + 1(F)-beta-D-fructosylsucrose <-> sucrose + 6G-kestotriose in the intracellular. MNXR63190_i (EC 2.4.1.-), no gene assigned.
- 2 1(F)-beta-D-fructosylsucrose <-> sucrose + 1,1-kestotetraose in the intracellular. MNXR63189_i (EC 2.4.1.100), no gene assigned.
- H2O + raffinose <-> sucrose + alpha-D-galactose in the intracellular. MNXR6513_i (EC 3.2.1.-, 3.2.1.22), encoded by MetaCyc_GBY1_857_MONOMER.
- beta-D-galactose <-> alpha-D-galactose in the intracellular. MNXR8754_i (EC 5.1.3.3, 5.1.3.-), encoded by MetaCyc_GBY1_2897_MONOMER or MetaCyc_GBY1_4527_MONOMER.
- stachyose + H2O <-> alpha-D-galactose + raffinose in the intracellular. MNXR21524_i (EC 3.2.1.22), encoded by MetaCyc_GBY1_857_MONOMER.
- H2O + beta-melibiose <-> beta-D-glucose + alpha-D-galactose in the intracellular. MNXR20123_i (EC 3.2.1.22), encoded by MetaCyc_GBY1_857_MONOMER.
- beta-D-glucose + a debranched limit dextrin <-> a limit dextrin with short branches + H2O in the intracellular. MNXR19762_i (EC 3.2.1.33), no gene assigned.
- limit dextrin <-> a limit dextrin with short branches in the intracellular. MNXR63669_i (EC 2.4.1.25), encoded by MetaCyc_GBY1_2655_MONOMER.
- H2O + 3'-ketolactose <-> beta-D-glucose + 3-keto-beta-D-galactose in the intracellular. 3-Ketolactose galactohydrolase (EC 3.2.1.23), encoded by MetaCyc_GBY1_2805_MONOMER. KEGG R04783, R06144.
- beta-D-glucose + 6-kestotriose <-> 2 sucrose in the intracellular. MNXR63191_i (EC 2.4.1.10), encoded by MetaCyc_GBY1_822_MONOMER.
- beta-D-glucose + fructan <-> fructan + sucrose in the intracellular. MNXR37171_i (EC 2.4.1.10), encoded by MetaCyc_GBY1_822_MONOMER.
- beta-D-glucose + 1,6-kestotetraose <-> sucrose + 1(F)-beta-D-fructosylsucrose in the intracellular. MNXR63192_i (EC 2.4.1.10), encoded by MetaCyc_GBY1_822_MONOMER.
- 1(F)-beta-D-fructosylsucrose <-> a fructooligosaccharide + keto-D-fructose in the intracellular. MNXR61720_i (EC 3.2.1.7), encoded by MetaCyc_GBY1_1128_MONOMER.
- D-glucopyranose <-> keto-D-fructose in the intracellular. MNXR61962_i (EC 5.3.1.5), encoded by MetaCyc_GBY1_2619_MONOMER or MetaCyc_GBY1_3356_MONOMER or MetaCyc_GBY1_3358_MONOMER or MetaCyc_GBY1_4702_MONOMER.
- sucrose + 6-kestotriose <-> 6,6-kestotetraose + beta-D-glucose in the intracellular. MNXR63685_i (EC 2.4.1.10), no gene assigned.
- H2O + alpha-lactose <-> beta-D-glucose + beta-D-galactose in the intracellular. MNXR61892_i (EC 3.2.1.108, 3.2.1.23), encoded by MetaCyc_GBY1_2118_MONOMER or MetaCyc_GBY1_2805_MONOMER.
- beta-D-glucose + a 1,4-β-D-glucan <-> a 1,4-β-D-glucan in the intracellular. MNXR19791_i (EC 3.2.1.74), encoded by MetaCyc_GBY1_1216_MONOMER or MetaCyc_GBY1_4289_MONOMER or MetaCyc_GBY1_4398_MONOMER or MetaCyc_GBY1_4568_MONOMER or MetaCyc_GBY1_4722_MONOMER or MetaCyc_GBY1_5395_MONOMER.
- cellodextrin + phosphate <-> a 1,4-β-D-glucan + alpha-D-glucose 1-phosphate(2-) in the intracellular. MNXR37051_i (EC 2.4.1.49), encoded by MetaCyc_GBY1_608_MONOMER.
- beta-D-glucose 1-phosphate(2-) <-> alpha-D-glucose 1-phosphate(2-) in the intracellular. MNXR37313_i, no gene assigned.
- linear maltodextrin + phosphate <-> linear maltodextrin + alpha-D-glucose 1-phosphate(2-) in the intracellular. 1,4-alpha-D-Glucan:orthophosphate alpha-D-glucosyltransferase (EC 2.4.1.1), encoded by MetaCyc_GBY1_2388_MONOMER or MetaCyc_GBY1_4488_MONOMER. KEGG R01821, R06050.
- starch + H2O <-> D-glucopyranose + linear maltodextrin + beta-maltose in the intracellular. MNXR62565_i (EC 3.2.1.-), encoded by MetaCyc_GBY1_527_MONOMER or MetaCyc_GBY1_3133_MONOMER or MetaCyc_GBY1_5329_MONOMER or MetaCyc_GBY1_5371_MONOMER.
- alpha,alpha-trehalose + linear maltodextrin <-> a maltooligosyl-trehalose in the intracellular. MNXR61690_i (EC 3.2.1.141), encoded by MetaCyc_GBY1_527_MONOMER or MetaCyc_GBY1_3133_MONOMER or MetaCyc_GBY1_5329_MONOMER or MetaCyc_GBY1_5371_MONOMER.
- linear maltodextrin <-> a maltooligosyl-trehalose in the intracellular. MNXR61837_i (EC 5.4.99.15), no gene assigned.
- H2O + glycogen <-> linear maltodextrin in the intracellular. MNXR63227_i (EC 3.2.1.68), no gene assigned.
- starch + H2O <-> glucose + beta-maltose in the intracellular. MNXR61672_i (EC 3.2.1.1), encoded by MetaCyc_GBY1_527_MONOMER or MetaCyc_GBY1_3133_MONOMER or MetaCyc_GBY1_5329_MONOMER or MetaCyc_GBY1_5371_MONOMER.
- H2O + alpha-maltotriose <-> beta-maltose + alpha-D-glucose in the intracellular. MNXR39720_i (EC 3.2.1.20), encoded by MetaCyc_GBY1_527_MONOMER.
- beta-D-glucose + alpha-maltotetraose <-> alpha-maltotriose + beta-maltose in the intracellular. MNXR39730_i (EC 2.4.1.25), no gene assigned.
- alpha-maltotriose + alpha-D-glucose 1-phosphate(2-) <-> alpha-maltotetraose + phosphate in the intracellular. MNXR39737_i (EC 2.4.1.1), encoded by MetaCyc_GBY1_2388_MONOMER or MetaCyc_GBY1_4488_MONOMER.
- alpha-maltotetraose + alpha-D-glucose 1-phosphate(2-) <-> glycogen + phosphate in the intracellular. MNXR37145_i (EC 2.4.1.1), encoded by MetaCyc_GBY1_2388_MONOMER or MetaCyc_GBY1_4488_MONOMER.
- limit dextrin + alpha-D-glucose 1-phosphate(2-) <-> glycogen + phosphate in the intracellular. MNXR61973_i (EC 2.4.1.1), encoded by MetaCyc_GBY1_2388_MONOMER or MetaCyc_GBY1_4488_MONOMER.
- glycogen <-> a glucosylated glycogenin in the intracellular. MNXR22897_i (EC 2.4.1.18), encoded by MetaCyc_GBY1_2386_MONOMER or MetaCyc_GBY1_2965_MONOMER.
- a glucosylated glycogenin + UDP <-> a glucosylated glycogenin + UDP-D-glucose(2-) in the intracellular. MNXR63367_i (EC 2.4.1.11), encoded by MetaCyc_GBY1_2964_MONOMER.
- alpha-D-glucose <-> glycogen in the intracellular. MNXR61970_i (EC 2.4.1.18), encoded by MetaCyc_GBY1_2386_MONOMER or MetaCyc_GBY1_2965_MONOMER.
- H2O + limit dextrin <-> alpha-maltotetraose + a debranched limit dextrin in the intracellular. MNXR63884_i (EC 3.2.1.33), encoded by MetaCyc_GBY1_4136_MONOMER.
- alpha-D-glucose 1-phosphate(2-) <-> a debranched limit dextrin + phosphate in the intracellular. MNXR37839_i (EC 2.4.1.1), encoded by MetaCyc_GBY1_2388_MONOMER or MetaCyc_GBY1_4488_MONOMER.
- H2O + pullulans <-> alpha-maltotriose in the intracellular. MNXR59098_i (EC 3.2.1.135, 3.2.1.41, 3.2.1.54), encoded by MetaCyc_GBY1_4136_MONOMER.
- H2O + alpha-D-glucose <-> alpha-maltohexaose + alpha-D-glucose in the intracellular. MNXR61734_i (EC 3.2.1.1, 3.2.1.98), encoded by MetaCyc_GBY1_527_MONOMER or MetaCyc_GBY1_3133_MONOMER or MetaCyc_GBY1_5329_MONOMER or MetaCyc_GBY1_5371_MONOMER.
- H2O + alpha-D-glucose <-> alpha-maltopentaose + alpha-D-glucose in the intracellular. MNXR61869_i (EC 3.2.1.1), encoded by MetaCyc_GBY1_527_MONOMER or MetaCyc_GBY1_3133_MONOMER or MetaCyc_GBY1_5329_MONOMER or MetaCyc_GBY1_5371_MONOMER.
- H2O + nigerose <-> 2 alpha-D-glucose in the intracellular. MNXR14470_i (EC 3.2.1.-, 3.2.1.20, 3.2.1.3), encoded by MetaCyc_GBY1_307_MONOMER or MetaCyc_GBY1_365_MONOMER or MetaCyc_GBY1_381_MONOMER or MetaCyc_GBY1_562_MONOMER or MetaCyc_GBY1_732_MONOMER or MetaCyc_GBY1_961_MONOMER or MetaCyc_GBY1_1051_MONOMER or MetaCyc_GBY1_1117_MONOMER or MetaCyc_GBY1_1140_MONOMER or MetaCyc_GBY1_1253_MONOMER or MetaCyc_GBY1_1660_MONOMER or MetaCyc_GBY1_1880_MONOMER or MetaCyc_GBY1_2065_MONOMER or MetaCyc_GBY1_2084_MONOMER or MetaCyc_GBY1_2596_MONOMER or MetaCyc_GBY1_2621_MONOMER or MetaCyc_GBY1_3055_MONOMER or MetaCyc_GBY1_3523_MONOMER or MetaCyc_GBY1_4330_MONOMER or MetaCyc_GBY1_4394_MONOMER or MetaCyc_GBY1_4405_MONOMER or MetaCyc_GBY1_4557_MONOMER or MetaCyc_GBY1_4626_MONOMER or MetaCyc_GBY1_4800_MONOMER or MetaCyc_GBY1_5019_MONOMER or MetaCyc_GBY1_5225_MONOMER or MetaCyc_GBY1_5338_MONOMER.
- phosphate + alpha-D-glucose <-> alpha-D-glucose 1-phosphate(2-) + alpha-D-glucose in the intracellular. MNXR63885_i (EC 2.4.1.1), encoded by MetaCyc_GBY1_2388_MONOMER or MetaCyc_GBY1_4488_MONOMER.
- alpha-D-glucose <-> starch in the intracellular. MNXR63373_i (EC 2.4.1.18), encoded by MetaCyc_GBY1_2386_MONOMER or MetaCyc_GBY1_2965_MONOMER.
- starch + H2O <-> a large-branched glucan in the intracellular. MNXR22478_i (EC 3.2.1.1), encoded by MetaCyc_GBY1_527_MONOMER or MetaCyc_GBY1_3133_MONOMER or MetaCyc_GBY1_5329_MONOMER or MetaCyc_GBY1_5371_MONOMER.
- a large-branched glucan + H2O <-> a long-linear glucan in the intracellular. MNXR22479_i (EC 3.2.1.41), encoded by MetaCyc_GBY1_4136_MONOMER.
- H2O + a long-linear glucan <-> a short glucan in the intracellular. MNXR22480_i (EC 3.2.1.1), encoded by MetaCyc_GBY1_527_MONOMER or MetaCyc_GBY1_3133_MONOMER or MetaCyc_GBY1_5329_MONOMER or MetaCyc_GBY1_5371_MONOMER.
- a long-linear glucan + phosphate <-> a long-linear glucan + alpha-D-glucose 1-phosphate(2-) in the intracellular. MNXR37629_i (EC 2.4.1.1), encoded by MetaCyc_GBY1_2388_MONOMER or MetaCyc_GBY1_4488_MONOMER.
- a linear malto-oligosaccharide + phosphate <-> a linear malto-oligosaccharide + alpha-D-glucose 1-phosphate(2-) in the intracellular. MNXR37560_i (EC 2.4.1.1), encoded by MetaCyc_GBY1_2388_MONOMER or MetaCyc_GBY1_4488_MONOMER.
- beta-D-glucose + alpha-D-glucose 1-phosphate(2-) <-> beta-cellobiose + phosphate in the intracellular. MNXR37050_i (EC 2.4.1.20), encoded by MetaCyc_GBY1_2614_MONOMER.
- H2O + cellodextrin <-> beta-cellobiose in the intracellular. MNXR36908_i (EC 3.2.1.176, 3.2.1.91), encoded by MetaCyc_GBY1_2621_MONOMER or MetaCyc_GBY1_1141_MONOMER.
- H2O + maltotetraose <-> 2 beta-cellobiose in the intracellular. MNXR62577_i (EC 3.2.1.-, 3.2.1.91), encoded by MetaCyc_GBY1_2621_MONOMER or MetaCyc_GBY1_1141_MONOMER.
- 2 beta-D-glucose <-> beta-cellobiose + H2O in the intracellular. cellobiose glucohydrolase (EC 3.2.1.108, 3.2.1.21, 3.2.1.74), encoded by MetaCyc_GBY1_1216_MONOMER or MetaCyc_GBY1_4289_MONOMER or MetaCyc_GBY1_4398_MONOMER or MetaCyc_GBY1_4568_MONOMER or MetaCyc_GBY1_4722_MONOMER or MetaCyc_GBY1_5395_MONOMER. KEGG R06092.
- ADP + alpha-D-glucose <-> ADP-D-glucose + alpha-D-glucose in the intracellular. MNXR61972_i (EC 2.4.1.21), encoded by MetaCyc_GBY1_2964_MONOMER.
- H2O + neolinustatin <-> beta-D-glucose + lotaustralin in the intracellular. MNXR63104_i (EC 3.2.1.21), encoded by MetaCyc_GBY1_1216_MONOMER or MetaCyc_GBY1_4289_MONOMER or MetaCyc_GBY1_4398_MONOMER or MetaCyc_GBY1_4568_MONOMER or MetaCyc_GBY1_4722_MONOMER or MetaCyc_GBY1_5395_MONOMER.
- H2O + cis-beta-D-glucosyl-2-hydroxycinnamate <-> beta-D-glucose + cis-2-coumarate in the intracellular. MNXR23025_i (EC 3.2.1.21), encoded by MetaCyc_GBY1_1216_MONOMER or MetaCyc_GBY1_4289_MONOMER or MetaCyc_GBY1_4398_MONOMER or MetaCyc_GBY1_4568_MONOMER or MetaCyc_GBY1_4722_MONOMER or MetaCyc_GBY1_5395_MONOMER.
- H2O + XLXG xyloglucan oligosaccharide <-> beta-D-galactose + XXXG xyloglucan oligosaccharide in the intracellular. MNXR22117_i (EC 3.2.1.23), encoded by MetaCyc_GBY1_2805_MONOMER.
- 2 H2O + XLLG xyloglucan oligosaccharide <-> 2 beta-D-galactose + XXXG xyloglucan oligosaccharide in the intracellular. MNXR22118_i (EC 3.2.1.23), encoded by MetaCyc_GBY1_2805_MONOMER.
- H2O + XXLG xyloglucan oligosaccharide <-> beta-D-galactose + XXXG xyloglucan oligosaccharide in the intracellular. MNXR22116_i (EC 3.2.1.23), encoded by MetaCyc_GBY1_2805_MONOMER.
- H2O + a beta-D-galactoside <-> beta-D-galactose + a non galactosylated galactose acceptor in the intracellular. MNXR61701_i (EC 3.2.1.23), encoded by MetaCyc_GBY1_2118_MONOMER or MetaCyc_GBY1_2805_MONOMER.
- H2O + xyloglucan <-> XXXG xyloglucan oligosaccharide + XLLG xyloglucan oligosaccharide + XLXG xyloglucan oligosaccharide + XXLG xyloglucan oligosaccharide in the intracellular. MNXR22115_i (EC 3.2.1.151, 3.2.1.155), encoded by MetaCyc_GBY1_2941_MONOMER.
- A + alpha-D-galactose <-> H2O + alpha-D-galactoside in the intracellular. MNXR62547_i (EC 3.2.1.22), encoded by MetaCyc_GBY1_857_MONOMER.
- H(+) + alpha-D-galactose 1-phosphate(2-) + ADP <-> ATP + alpha-D-galactose in the intracellular. MNXR20373_i (EC 2.7.1.6), encoded by MetaCyc_GBY1_4157_MONOMER.
- pyruvate + hydroxylamine <-> H2O + pyruvate oxime in the intracellular. MNXR22557_i, no gene assigned.
- 2 plastoquinol-9 + dioxygen <-> 2 plastoquinone-9 + 2 H2O + 4 hnu in the intracellular. MNXR26753_i (EC 1.10.3.9), no gene assigned.
- H(+) + plastoquinone-9 + NADPH <-> plastoquinol-9 + NADP(+) in the intracellular. MNXR62581_i (EC 1.6.5.2), no gene assigned.
- 2 H(+) + plastoquinol-9 + 2 an oxidized plastocyanin <-> 4 H(+) + plastoquinone-9 + 2 a reduced plastocyanin in the intracellular. Plastoquinol:oxidized-plastocyanin oxidoreductase (EC 1.10.9.1, 1.10.99.1), no gene assigned. KEGG R08409.
- reduced ferredoxin + an oxidized plastocyanin <-> oxidized ferredoxin + hnu + a reduced plastocyanin in the intracellular. plastocyanin:ferredoxin oxidoreductase (light-dependent) (EC 1.97.1.12), no gene assigned. KEGG R09542.
- 2 H(+) + reduced ferredoxin <-> oxidized ferredoxin + H2 in the intracellular. hydrogen:ferredoxin oxidoreductase (EC 1.12.7.2, 1.12.99.-), encoded by MetaCyc_GBY1_3137_MONOMER. KEGG R00019.
- 2 H(+) + a reduced hydrogenase 3 <-> an oxidized hydrogenase 3 + H2 in the intracellular. MNXR62576_i, no gene assigned.
- H(+) + a reduced hydrogenase 3 + CO(2) <-> an oxidized hydrogenase 3 + formate in the intracellular. MNXR22038_i, encoded by MetaCyc_GBY1_3135_MONOMER.
- H2O + formyl-L-methionyl peptide <-> H(+) + formate + methionyl peptide in the intracellular. Formyl-L-methionyl peptide amidohydrolase (EC 3.5.1.88), encoded by MetaCyc_GBY1_3393_MONOMER or MetaCyc_GBY1_4736_MONOMER. KEGG R05635.
- H(+) + N(2)-formyl-N(1)-(5-phospho-D-ribosyl)glycinamide(2-) + ADP + phosphate <-> ATP + formate + N(1)-(5-phospho-D-ribosyl)glycinamide(1-) in the intracellular. glycinamide ribonucleotide transformylase (EC 2.1.2.-), encoded by MetaCyc_GBY1_3119_MONOMER. KEGG R06974.
- H(+) + a cis,cis-delta5,23-3-oxo-C42:2-[acp] + NADPH <-> a cis,cis-delta5,23-3-hydroxyC42:2-[acp] + NADP(+) in the intracellular. MNXR64024_i (EC 1.1.1.100), encoded by MetaCyc_GBY1_2138_MONOMER.
- H(+) + a cis,cis-delta15,33-3-oxo-C52:2-[acp] + NADPH <-> a cis,cis-delta15,33-3-hydroxy C52:2-[acp] + NADP(+) in the intracellular. MNXR64017_i (EC 1.1.1.100), encoded by MetaCyc_GBY1_2138_MONOMER.
- H(+) + NADPH + acetoacetyl-CoA <-> (R)-3-hydroxybutanoyl-CoA(4-) + NADP(+) in the intracellular. MNXR63284_i (EC 1.1.1.36), encoded by MetaCyc_GBY1_3165_MONOMER.
- H(+) + a cis-delta5-3-oxo-C24:1-[acp] + NADPH <-> a cis-delta5-3-hydroxyC24:1-[acp] + NADP(+) in the intracellular. MNXR64080_i (EC 1.1.1.100), no gene assigned.
- H(+) + a cis,cis-delta7,25-3-oxo-C44:2-[acp] + NADPH <-> a cis,cis-delta7,25-3-hydroxyC44:2-[acp] + NADP(+) in the intracellular. MNXR64056_i (EC 1.1.1.100), encoded by MetaCyc_GBY1_2138_MONOMER.
- H(+) + NADPH + a 3-oxo-docosapentaenoyl [acp] <-> NADP(+) + 3R-hydroxy-docosapentaenoyl [acp] in the intracellular. MNXR62742_i (EC 1.1.1.100), no gene assigned.
- H(+) + a 3-oxo-cis-Δ9-hexadecenoyl-[acp] + NADPH <-> a 3R-hydroxy cis Δ9-hexadecenoyl-[acp] + NADP(+) in the intracellular. MNXR20969_i (EC 1.1.1.100), no gene assigned.
- a 3R-hydroxy cis Δ9-hexadecenoyl-[acp] <-> a trans-Δ3-cis-Δ9-hexadecenoyl-[acp] + H2O in the intracellular. MNXR20970_i (EC 4.2.1.59), no gene assigned.
- H(+) + NADPH + a 3-oxo-hexanoyl-[acp] <-> an (R)-3-hydroxyhexanoyl-[acp] + NADP(+) in the intracellular. MNXR23864_i (EC 1.1.1.100), no gene assigned.
- H2O + a trans hex-2-enoyl-[acp] <-> an (R)-3-hydroxyhexanoyl-[acp] in the intracellular. MNXR23865_i (EC 4.2.1.59), no gene assigned.
- H(+) + a cis-delta17-3-oxo-C36:1-[acp] + NADPH <-> a cis-delta17-3-hydroxyC36:1-[acp] + NADP(+) in the intracellular. MNXR64086_i (EC 1.1.1.100), no gene assigned.
- H(+) + NADPH + 3-oxo-eicosatrienoyl-CoA <-> NADP(+) + 3-hydroxy-eicosatrienoyl-CoA in the intracellular. MNXR62733_i (EC 1.1.1.100), encoded by MetaCyc_GBY1_2138_MONOMER.
- H(+) + NADPH + an acetoacetyl-[acp] <-> NADP(+) + a (R)-3-hydroxybutanoyl-[acp] in the intracellular. MNXR23861_i (EC 1.1.1.100), encoded by MetaCyc_GBY1_2138_MONOMER.
- H2O + a crotonyl-[acp] <-> a (R)-3-hydroxybutanoyl-[acp] in the intracellular. MNXR20006_i (EC 4.2.1.59), no gene assigned.
- H(+) + NADPH + 3-oxo-docosapentaenoyl-CoA <-> NADP(+) + 3-hydroxy-docosapentaenoyl-CoA in the intracellular. MNXR62989_i (EC 1.1.1.100), encoded by MetaCyc_GBY1_2138_MONOMER.
- glycolaldehyde + H(+) + NADPH <-> ethylene glycol + NADP(+) in the intracellular. RXN-14023, encoded by MetaCyc_GBY1_85_MONOMER or MetaCyc_GBY1_802_MONOMER.
- H(+) + H(+) + apo-4'-lycopenoate + NADPH <-> apo-4'-lycopenal + H2O + NADP(+) in the intracellular. MNXR62516_i (EC 1.2.1.-), encoded by MetaCyc_GBY1_85_MONOMER or MetaCyc_GBY1_802_MONOMER.
- a (1'-hydroxy-3',5'-dioxo-2'-(3''-oxobutanoyl)cyclohexyl)-3,5-dioxohexanethioate-[PKS-acp] + NADPH <-> a (1',5'-dihydroxy-3'-oxo-2'-(3''-oxobutanoyl)cyclohexyl)-3,5-dioxohexanethioate-[PKS-acp] + NADP(+) in the intracellular. MNXR24381_i (EC 1.3.1.-), encoded by MetaCyc_GBY1_951_MONOMER or MetaCyc_GBY1_1032_MONOMER or MetaCyc_GBY1_1151_MONOMER or MetaCyc_GBY1_4745_MONOMER.
- H(+) + a 2-alkenal + NADPH <-> an n-alkanal + NADP(+) in the intracellular. n-alkanal:NADP+ 2-oxidoreductase (EC 1.3.1.74), encoded by MetaCyc_GBY1_1607_MONOMER. KEGG R07350.
- nitrite + NADP(+) + 1,3-dinitroglycerol <-> nitroglycerin + NADPH in the intracellular. MNXR20698_i (EC 1.7.3.-), encoded by MetaCyc_GBY1_2671_MONOMER.
- nitrite + NADP(+) + 1,2-dinitroglycerol <-> nitroglycerin + NADPH in the intracellular. MNXR20700_i (EC 1.7.3.-), encoded by MetaCyc_GBY1_2671_MONOMER.
- nitrite + NADP(+) + 1-mononitroglycerol <-> NADPH + 1,3-dinitroglycerol in the intracellular. MNXR20699_i (EC 1.7.3.-), encoded by MetaCyc_GBY1_2671_MONOMER.
- H(+) + NADPH + 2 1,2-dinitroglycerol <-> 2 nitrite + 2-mononitroglycerol + NADP(+) + 1-mononitroglycerol in the intracellular. MNXR20701_i (EC 1.7.3.-), encoded by MetaCyc_GBY1_2671_MONOMER.
- H(+) + NADPH + selenodiglutathione(2-) <-> H(+) + NADP(+) + glutathione + glutathioselenol(1-) in the intracellular. MNXR62701_i, no gene assigned.
- 3 H(+) + selenous acid + AMP + glutathione disulfide(2-) <-> 2 H(+) + adenosine 5'-phosphoselenate + 2 glutathione in the intracellular. MNXR62674_i (EC 1.8.4.9), no gene assigned.
- H(+) + N-acetyl-L-2-aminoadipate 6-phosphate + NADPH <-> N-acetyl-L-2-aminoadipate semialdehyde + NADP(+) + phosphate in the intracellular. MNXR22677_i, encoded by MetaCyc_GBY1_5034_MONOMER.
- nitrite + ferricytochrome <-> nitrate + ferrocytochrome in the intracellular. MNXR62049_i (EC 1.9.6.1), encoded by MetaCyc_GBY1_2103_MONOMER or MetaCyc_GBY1_3945_MONOMER or MetaCyc_GBY1_3947_MONOMER or MetaCyc_GBY1_3948_MONOMER.
- 2 H(+) + L-2-amino-3-oxobutanoate <-> ammonioacetone + CO(2) in the intracellular. R03758 (EC 1.1.1.103), no gene assigned. KEGG R03758.
- 2 H(+) + 2-Methyl-4-amino-5-hydroxymethylpyrimidine diphosphate + 2-(2-carboxy-4-methylthiazol-5-yl)ethyl phosphate <-> diphosphate(3-) + CO(2) + thiamine(1+) monophosphate(2-) in the intracellular. MNXR62640_i (EC 2.5.1.3), encoded by MetaCyc_GBY1_2992_MONOMER or MetaCyc_GBY1_4326_MONOMER.
- a 3-oxo-glutaryl-[acp] methyl ester + CoA + CO(2) <-> a malonyl-[acp] + malonyl-CoA methyl ester in the intracellular. MNXR62388_i (EC 2.3.1.180), encoded by MetaCyc_GBY1_5814_MONOMER.
- H(+) + ferulate <-> 2-methoxy-4-vinylphenol + CO(2) in the intracellular. MNXR63429_i (EC 4.1.1.-), encoded by MetaCyc_GBY1_458_MONOMER or MetaCyc_GBY1_763_MONOMER or MetaCyc_GBY1_4002_MONOMER.
- H2O + ribonucleoside triphosphate <-> H(+) + diphosphate(3-) + a nucleoside monophosphate in the intracellular. MNXR36946_i (EC 3.6.1.19), encoded by MetaCyc_GBY1_3867_MONOMER.
- RNase R degradation substrate RNA: + H2O <-> a nucleoside monophosphate + a diribonucleotide: in the intracellular. RXN0-7023, encoded by MetaCyc_GBY1_214_MONOMER or MetaCyc_GBY1_1911_MONOMER.
- a tRNA precursor with a 5' extension and a short 3' extension <-> a tRNA precursor with a 5' extension + a nucleoside monophosphate in the intracellular. MNXR38001_i (EC 3.1.13.5), no gene assigned.
- a tRNA precursor with a 5' extension and a long 3' trailer <-> a tRNA precursor with a 5' extension + a nucleoside monophosphate in the intracellular. MNXR37944_i (EC 3.1.13.1), encoded by MetaCyc_GBY1_3013_MONOMER.
- ribonucleoside diphosphate + a tRNA precursor with a 5' extension <-> a tRNA precursor with a 5' extension and a short 3' extension + phosphate in the intracellular. MNXR37999_i (EC 2.7.7.56), encoded by MetaCyc_GBY1_6171_MONOMER or MetaCyc_GBY1_4337_MONOMER or MetaCyc_GBY1_4338_MONOMER.
- a polycistronic tRNA precursor <-> a tRNA precursor with a 5' extension and a short 3' extension + a polycistronic tRNA precursor in the intracellular. MNXR24313_i (EC 3.1.26.12), encoded by MetaCyc_GBY1_3013_MONOMER.
- a tRNA precursor with a 5' extension and a long 3' trailer <-> a tRNA precursor with a 5' extension and a short 3' extension + a nucleoside monophosphate in the intracellular. MNXR37998_i (EC 3.1.13.1), encoded by MetaCyc_GBY1_3013_MONOMER.